Carotenoid biosynthesis - Burkholderia thailandensis 2003015869
KEGG pathway btha00906
Organism: Burkholderia thailandensis 2003015869 (Prokaryotes > Bacteria > Betaproteobacteria > Burkholderia)
Genes are placed on KEGG's reference pathway by orthology. The organism may not use every step.
Class: Metabolism > Metabolism of terpenoids and polyketides

Reactions
  Geranylgeranyl diphosphate => Prephytoene diphosphate. 2 Geranylgeranyl diphosphate <=> Diphosphate + Prephytoene diphosphate (R02065, EC 2.5.1.32). Catalysed by 15-cis-phytoene synthase: DR62_3131.
  Prephytoene diphosphate => 15-cis-Phytoene. Prephytoene diphosphate <=> Diphosphate + 15-cis-Phytoene (R04218, EC 2.5.1.32). Catalysed by 15-cis-phytoene synthase: DR62_3131.
  Prephytoene diphosphate => 15-cis-Phytoene. Prephytoene diphosphate <=> all-trans-Phytoene + Diphosphate (R07270, EC 2.5.1.32). Catalysed by 15-cis-phytoene synthase: DR62_3131.
